bc1016 (lanl/metconsin): Exchange and demand reactions
Organism: an organism or community that the file does not name
112 reactions.

Boundary reactions, cytosol, enters the system: RNA transcription; Protein biosynthesis.
Boundary reactions, extracellular space, both ways: L-Alanine; L-Glutamate; Fe-enterochlin; Riboflavin; Zn2+; Methanol; Uracil; L-Inositol; L-Histidine; L-Ascorbate; Co2+; D-Glucose; Arsenate; K+; L-Proline; Adenosine; L-Glutamine; Pyridoxal; TRHL; AMP; Deoxycytidine; L-Cysteine; Mn2+; D-Alanine; Chorismate; Glycerol; L-Malate; Inosine; 4-Hydroxybenzoate; L-Leucine; L-Aspartate; L-Arginine; CMP; Sulfate; Acetate; Putrescine; L-Phenylalanine; Oxidized glutathione; 2-Oxoglutarate; Uridine; Ca2+; Succinate; L-Tyrosine; D-Galacturonate; Spermidine; Pimelate; NH3; Glucose-1-phosphate; Cl-; BET; 1,2-Diacyl-sn-glycerol dioctadecanoyl; fe3; Deoxyguanosine; Deoxyinosine; L-Valine; Deoxyadenosine; H+; Cytidine; Cbl; HYXN; Deoxyuridine; L-Methionine; BIOT; Glycine; L-Isoleucine; ddca; Myristic acid; dGTP; NADP; D-Arabinose; 5-Aminolevulinate; TTP; GTP; hexadecenoate; Formate; CoA; Cu2+; Na+; L-Asparagine; Thymidine; Enterobactin; L-Lysine; Arsenite; L-Serine; Citrate; PAN; Thiamin; S-Adenosyl-L-methionine; Xylose; Niacin; dATP; L-Lactate; Mg; D-Serine; Fumarate; Folate; L-Arabinose; CO2; H2O; Heme; Glucuronate; Galactose; meso-2,6-Diaminopimelate; ARSENOBETAINE; O2; L-Tryptophan; Adenine; Chitobiose; L-Threonine.
Boundary reactions, cytosol, leaves the system: Biomass.